Generic genome-scale metabolic model of Homo sapiens (vttresearch/Comp2GPR): Glycine, serine and threonine metabolism
Organism: Homo sapiens
21 reactions and 28 genes.
The model file names no subsystems; reactions are grouped by the subsystem or pathway that their identifiers have in BiGG, VMH, KEGG or MetaCyc, so a group may be only a fragment of its pathway.

reaction | equation | compartment | EC | gene rule | PMID
MAR03847: Acetyl-CoA:glycine C-acetyltransferase | CoA + L-2-amino-3-oxobutanoic acid <=> acetyl-CoA + glycine | mitochondria | 2.3.1.29 | GCAT | -
MAR04742: succinyl-CoA:glycine C-succinyltransferase (decarboxylating) | glycine + H+ + succinyl-CoA => 5-aminolevulinate + CO2 + CoA | mitochondria | 2.3.1.37 | ALAS1 or ALAS2 or CPNE7 | 7592562
MAR04792: 5,10-Methylenetetrahydrofolate:glycine hydroxymethyltransferase | 5,10-methylene-THF + glycine + H2O <=> serine + THF | mitochondria | 2.1.2.1 | SHMT2 | 10762066, 6821365, 8505317
MAR08434: dihydrolipoyl dehydrogenase (S-aminomethyldihydrolipoamide) | S-aminomethyldihydrolipoamide [mitochondria] + THF [mitochondria] => [protein]-N6-(dihydrolipoyl)lysine [cytosol] + 5,10-methylene-THF [mitochondria] + H+ [mitochondria] + NH3 [mitochondria] | several | 1.8.1.4, 2.1.2.10 | GCSH and AMT | 24798336
MAR03849: sarcosine:oxygen oxidoreductase (demethylating) | FAD + H2O + sarcosine => FADH2 + formaldehyde + glycine | peroxisome | 1.5.3.1, 1.5.8.3 | SARDH or PIPOX | -
MAR04789: glycine:oxygen oxidoreductase (deaminating) | FAD + glycine + H2O => FADH2 + glyoxalate + H+ + NH3 | peroxisome | 1.4.3.3 | DAO | -
MAR03860: L-2-amino-3-oxobutanoic acid decarboxylation | H+ + L-2-amino-3-oxobutanoic acid => aminoacetone + CO2 | mitochondria | - | - | -
MAR03901: S-Adenosyl-L-methionine:glycine N-methyltransferase | glycine + SAM => H+ + SAH + sarcosine | cytosol | 2.1.1.20 | GNMT | 9597750
MAR04200: L-serine hydro-lyase | serine => dehydroalanine + H2O | cytosol | 4.3.1.17, 4.3.1.19 | SDS or SDSL or SRR | 4433562
MAR03974: 2-aminoacrylate aminohydrolase | dehydroalanine + H2O => H+ + NH3 + pyruvate | cytosol | 4.3.1.17, 4.3.1.19 | SDS or SDSL or SRR | 15618015, 4156834
MAR04323: L-serine hydro-lyase (adding hydrogen sulfide, L-cysteine-forming) | H+ + H2S + serine => cysteine + H2O | cytosol | 4.2.1.22 | CBS | 681363
MAR04360: 2-Oxopropanal:NADP+ oxidoreductase | H2O + methylglyoxal + NADP+ => 2 H+ + NADPH + pyruvate | cytosol | 1.2.1.49 | - | 20958, 4383524, 4391087, 6014, 7107625, 7107626, 7144586, 7763257, 7993370
MAR04467: L-Serine:pyruvate aminotransferase | pyruvate + serine => alanine + hydroxypyruvate | peroxisome | 2.6.1.51 | AGXT | -
MAR04697: p-cumic alcohol:NAD+ oxidoreductase | betaine aldehyde + H2O + NAD+ => betaine + 2 H+ + NADH | cytosol | 1.2.1.8 | ALDH7A1 | 10505788, 7646513
MAR04699: Trimethylaminoacetate:L-homosysteine S-methyltransferase | betaine + homocysteine => dimethylglycine + methionine | cytosol | 2.1.1.5 | BHMT2 or BHMT | -
MAR08044: transport of edaravone (cytosol to extracellular) | edaravone [cytosol] <=> edaravone [extracellular] | several | - | - | -
MAR08440: p-cumic alcohol:NAD+ oxidoreductase | betaine aldehyde + H2O + NAD+ => betaine + 2 H+ + NADH | mitochondria | 1.2.1.8 | ALDH7A1 | -
MAR08442: 2-oxobutyrate oxidation | 2-oxobutyrate + CoA + NAD+ => CO2 + NADH + propanoyl-CoA | cytosol | - | - | -
MAR08658: transport of cholate (cytosol to extracellular) | ATP [cytosol] + cholate [cytosol] + H2O [cytosol] => ADP [cytosol] + cholate [extracellular] + H+ [cytosol] + Pi [cytosol] | several | - | ABCB11 or ABCC3 | -
MAR08775: glycolaldehyde:NAD+ oxidoreductase | glycolaldehyde + H2O + NAD+ => glycolate + 2 H+ + NADH | cytosol | 1.2.1.4, 1.2.1.5 | ALDH3B1 or ALDH3A2 or ALDH3A1 or ALDH3B2 or ALDH9A1 or ALDH7A1 | -
MAR08778: glycolaldehyde:NAD+ oxidoreductase | glycolaldehyde + H2O + NAD+ => glycolate + 2 H+ + NADH | mitochondria | 1.2.1.3 | ALDH2 or ALDH1B1 or ALDH9A1 or ALDH7A1 | -